One subsystem of AGORA2 Streptococcus pneumoniae R6M2 PG, a genome-scale metabolic model of Streptococcus pneumoniae R6M2 PG, version 2.01: 8 reactions and 8 genes.

1. D-Fructose 1-Phosphate D-Glyceraldehyde-3-Phosphate-Lyase, EC 4.1.2.13
   D-Fructose 1-phosphate <=> Dihydroxyacetone phosphate + D-Glyceraldehyde  (cytosol)
   Genes: KQY_RS0109175
   Rhea 30854; KEGG R02568; MetaNetX MNXR99460

2. L-fuculose 1-phosphate aldolase, EC 4.1.2.17
   L-Fuculose 1-phosphate <=> Dihydroxyacetone phosphate + (S)-lactaldehyde  (cytosol)
   Genes: KQY_RS0104610
   MetaNetX MNXR82812

3. L-fucose isomerase, EC 5.3.1.25
   L-fucose <=> L-fuculose  (cytosol)
   Genes: KQY_RS0104650
   MetaNetX MNXR2192

4. L-fuculokinase, EC 2.7.1.51
   ATP + L-fuculose => ADP + L-Fuculose 1-phosphate + H+  (cytosol)
   Genes: KQY_RS0104605
   MetaNetX MNXR2193

5. Hexokinase (D-Fructose:ATP), EC 2.7.1.1, 2.7.1.4
   ATP + D-Fructose => ADP + D-Fructose 6-phosphate + H+  (cytosol)
   Genes: KQY_RS0100800
   KEGG R00867; MetaNetX MNXR100614

6. mannitol-1-phosphate 5-dehydrogenase, EC 1.1.1.17
   D-Mannitol 1-phosphate + NAD+ <=> D-Fructose 6-phosphate + H+ + NADH  (cytosol)
   Genes: KQY_RS0106615
   MetaNetX MNXR83262

7. Mannose-6-Phosphate Isomerase, EC 5.3.1.8
   D-Mannose 6-phosphate <=> D-Fructose 6-phosphate  (cytosol)
   Genes: KQY_RS0105380
   KEGG R01819; MetaNetX MNXR101382

8. Alpha-galactosidase (EC 3.2.1.22)
   H2O + mannotriose (beta-1,4) <=> D-Galactose + Melibiose  (cytosol)
   Genes: KQY_RS0110125
   MetaNetX MNXR79744

Genes: KQY_RS0109175, KQY_RS0104650, KQY_RS0104605, KQY_RS0104610, KQY_RS0100800, KQY_RS0106615, KQY_RS0105380, KQY_RS0110125

Subsystem: Fructose and mannose metabolism